Gut microbiome atlas model msp_0626: Pyrimidine metabolism
Organism: Citrobacter portucalensis (metagenomic species pangenome msp_0626)
40 reactions.
The model file names no subsystems; reactions are grouped by the subsystem or pathway that their identifiers have in BiGG, VMH, KEGG or MetaCyc, so a group may be only a fragment of its pathway.

1. UDPglucose pyrophosphohydrolase, EC 3.6.1.8, 3.6.1.9, 3.6.1.45
   H2O + UDP-glucose -> Glucose-1-phosphate + UMP  (cytosol)

2. ATP:nucleoside-phosphate phosphotransferase, EC 2.7.4.4, 2.7.4.14, 2.7.4.22, 2.7.4.-
   ATP + UMP <-> ADP + UDP  (cytosol)

3. Orotidine-5'-phosphate carboxy-lyase, EC 4.1.1.23
   H+ + Orotidylic acid <-> CO2 + UMP  (cytosol)

4. Cytidine-5'-monophosphate phosphoribo(deoxyribo)hydrolase, EC 3.2.2.10
   H2O + CMP <-> ribose-5-phosphate + Cytosine  (cytosol)

5. ATP:CMP phosphotransferase, EC 2.7.4.14
   ATP + CMP <-> ADP + CDP  (cytosol)

6. ATP:cytidine 5'-phosphotransferase, EC 2.7.1.48
   ATP + Cytidine -> ADP + CMP  (cytosol)

7. GTP:cytidine 5'-phosphotransferase, EC 2.7.1.48
   GTP + Cytidine -> GDP + CMP  (cytosol)

8. Carbon-dioxide:L-glutamine amido-ligase (ADP-forming,, EC 6.3.5.5
   H2O + 2 ATP + L-Glutamine + H2CO3 -> 2 ADP + Phosphate + L-Glutamate + H+ + Carbamoylphosphate  (cytosol)

9. Carbamoyl-phosphate:L-aspartate carbamoyltransferase, EC 2.1.3.2
   L-Aspartate + Carbamoylphosphate -> Phosphate + 2 H+ + N-Carbamoyl-L-aspartate  (cytosol)

10. (S)-Dihydroorotate amidohydrolase, EC 3.5.2.3
   H2O + S-Dihydroorotate <-> H+ + N-Carbamoyl-L-aspartate  (cytosol)

11. ITP:cytidine 5'-phosphotransferase, EC 2.7.1.48
   ITP + Cytidine -> CMP + IDP  (cytosol)

12. P1,P4-Bis(5'-nucleosyl)-tetraphosphate nucleotidohydrolase, EC 3.6.1.17
   H2O + UppppU -> UTP + UMP  (cytosol)

13. UTP:cytidine 5'-phosphotransferase, EC 2.7.1.48
   UTP + Cytidine -> UDP + CMP  (cytosol)

14. UTP:ammonia ligase(ADP-forming), EC 6.3.4.2
   ATP + NH3 + UTP <-> ADP + Phosphate + CTP + 2 H+  (cytosol)

15. CTP pyrophosphohydrolase, EC 3.6.1.8
   H2O + CTP -> PPi + CMP  (cytosol)

16. UTP:ammonia ligase(ADP-forming), EC 6.3.4.2
   H2O + ATP + L-Glutamine + UTP -> ADP + Phosphate + L-Glutamate + CTP + 2 H+  (cytosol)

17. Uridine triphosphate pyrophosphohydrolase, EC 3.6.1.8, 3.6.1.19
   H2O + UTP -> PPi + UMP  (cytosol)

18. UTP:uridine 5'-phosphotransferase, EC 2.7.1.48
   UTP + Uridine -> UDP + UMP  (cytosol)

19. Ribonucleotide reductase: UTP, EC 1.17.4.2
   UTP + trdrd -> H2O + dUTP + trdox  (cytosol)

20. dUTP nucleotidohydrolase, EC 3.6.1.19, 3.6.1.23
   H2O + dUTP -> PPi + dUMP  (cytosol)

21. dUTP:uridine 5'-phosphotransferase, EC 2.7.1.48
   Uridine + dUTP -> UMP + dUDP  (cytosol)

22. dUTP:cytidine 5'-phosphotransferase, EC 2.7.1.48
   dUTP + Cytidine -> CMP + dUDP  (cytosol)

23. (S)-Dihydroorotate:(acceptor) oxidoreductase, EC 1.3.1.14, 1.3.99.11, 1.3.3.2
   NADH + H+ + Orotate -> NAD + S-Dihydroorotate  (cytosol)

24. Orotidine-5'-phosphate:pyrophosphate phosphoribosyltransferase, EC 2.4.2.10
   PRPP + Orotate -> PPi + Orotidylic acid  (cytosol)

25. Cytidine aminohydrolase, EC 3.5.4.5
   H2O + H+ + Cytidine -> NH3 + Uridine  (cytosol)

26. ATP:uridine 5'-phosphotransferase, EC 2.7.1.48
   ATP + Uridine -> ADP + UMP  (cytosol)

27. GTP:uridine 5'-phosphotransferase, EC 2.7.1.48
   GTP + Uridine -> GDP + UMP  (cytosol)

28. ITP:uridine 5'-phosphotransferase, EC 2.7.1.48
   ITP + Uridine -> IDP + UMP  (cytosol)

29. Uridine:orthophosphate ribosyltransferase, EC 2.4.2.2, 2.4.2.3
   Phosphate + H+ + Uridine <-> Uracil + Ribose 1-phosphate  (cytosol)

30. UMP:pyrophosphate phosphoribosyltransferase, EC 2.4.2.9
   Uracil + PRPP -> PPi + UMP  (cytosol)

31. deoxyuridine:orthophosphate 2-deoxy-D-ribosyltransferase, EC 2.4.2.1, 2.4.2.4, 2.4.2.23, 2.4.2.2
   Phosphate + H+ + Deoxyuridine <-> Uracil + deoxyribose-1-phosphate  (cytosol)

32. dGTP:uridine 5'-phosphotransferase, EC 2.7.1.48
   dGTP + Uridine -> UMP + dGDP  (cytosol)

33. dGTP:cytidine 5'-phosphotransferase, EC 2.7.1.48
   dGTP + Cytidine -> CMP + dGDP  (cytosol)

34. ATP:dTMP phosphotransferase, EC 2.7.4.12, 2.7.4.9
   ATP + dTMP <-> ADP + dTDP  (cytosol)

35. 5,6-Dihydrouracil amidohydrolase, EC 3.5.2.2
   H2O + Hydrouracil -> H+ + 3-Ureidopropanoate  (cytosol)

36. Deoxycytidine aminohydrolase, EC 3.5.4.14, 3.5.4.5
   H2O + H+ + Deoxycytidine -> NH3 + Deoxyuridine  (cytosol)

37. ATP:deoxyuridine 5'-phosphotransferase, EC 2.7.1.21
   ATP + Deoxyuridine -> ADP + dUMP  (cytosol)

38. 5,6-Dihydrothymine amidohydrolase, EC 3.5.2.2
   H2O + Dihydrothymine -> H+ + 3-Ureidoisobutyrate  (cytosol)

39. TRDR, EC 1.6.4.5, 1.8.1.9
   NADP + trdrd -> NADPH + H+ + trdox  (cytosol)

40. 2'-Deoxyuridine 5'-diphosphate:oxidized-thioredoxin, EC 1.17.4.1
   UDP + trdrd -> H2O + dUDP + trdox  (cytosol)